bile acid 7alpha-dehydroxylation in an organism or community that the file does not name
Subsystem of filtered-Reactions.tbl (DriesClose/Validation-PaRMMoSaHN), a genome-scale metabolic model of an organism or community that the file does not name. It holds 6 reactions and 5 genes.

1. 3alpha-Hydroxy-5beta-cholanate:NAD+ oxidoreductase, EC 1.1.1.52
   NAD + Lithocholate <-> H+ + NADH + 3-Oxo-5beta-cholanate  (cytosol)
   Genes: HFBJIN_05825 or HFBJIN_19930

2. BAI3OXO-OXRED-RXN, EC 1.3.1.115
   NAD + 3-dehydrocholoyl-CoA -> H+ + NADH + 3-dehydro-delta4-choloyl-CoA  (cytosol)
   Genes: HFBJIN_09970 or HFBJIN_14090

3. 3-oxocholoyl-CoA 4-desaturase, EC 1.3.1.115
   NAD + 3-dehydrochenodeoxycholoyl-CoA <-> H+ + NADH + 7alpha-hydroxy-3-oxochol-4-en-24-oyl-CoA  (cytosol)
   Genes: HFBJIN_09970 or HFBJIN_14090

4. rxn43871_c0, EC 1.3.1.114
   H+ + NADH + 12-alpha-hydroxy-3 oxochol-4-enoate -> NAD + (5beta,12alpha)-12-hydroxy-3-oxocholan-24-oate  (cytosol)
   Genes: HFBJIN_26270

5. 3alpha-hydroxycholanate dehydrogenase (NAD+) utilizing DCA
   NAD + Deoxycholate <-> H+ + NADH + (5beta,12alpha)-12-hydroxy-3-oxocholan-24-oate  (cytosol)
   Genes: HFBJIN_05825 or HFBJIN_19930

6. 3-dehydro-bile acid Δ4,6-reductase, EC 1.3.1.114
   H+ + NADH + 3-oxochol-4-en-24-oate-c0 -> NAD + 3-Oxo-5beta-cholanate  (cytosol)
   Genes: HFBJIN_26270